Lactobacillus agilis strain Marseille (Tjmoutinho/Lactobacillus): Folate biosynthesis
Organism: Ligilactobacillus agilis
8 reactions and 3 genes.
The model file names no subsystems; reactions are grouped by the subsystem or pathway that their identifiers have in BiGG, VMH, KEGG or MetaCyc, so a group may be only a fragment of its pathway.

1. 2-amino-4-hydroxy-6-hydroxymethyl-7,8-dihydropteridine-diphosphate:4-aminobenzoate 2-amino-4-hydroxydihydropteridine-6-methenyltransferase (rxn02201_c), EC 2.5.1.15
   ABEE + 2-Amino-4-hydroxy-6-hydroxymethyl-7-8-dihydropteridinediphosphate -> PPi + H+ + Dihydropteroate  (cytosol)
   Genes: 1601_._5_._peg_._1512

2. 2-amino-4-hydroxy-6-hydroxymethyl-7,8-dihydropteridine:4-aminobenzoate 2-amino-4-hydroxydihydropteridine-6-methenyltransferase (rxn02200_c), EC 2.5.1.15
   ABEE + 6-hydroxymethyl dihydropterin <-> H2O + Dihydropteroate  (cytosol)
   Genes: 1601_._5_._peg_._1512

3. 7,8-dihydropteroate:L-glutamate ligase (ADP-forming) (rxn01603_c), EC 6.3.2.12, 6.3.2.17
   ATP + L-Glutamate + Dihydropteroate -> ADP + Phosphate + H+ + Dihydrofolate  (cytosol)
   Genes: 1601_._5_._peg_._2059 and 1601_._5_._peg_._2059

4. GTP 8,9-hydrolase (rxn00302_c), EC 3.5.4.16
   H2O + GTP -> Formamidopyrimidine nucleoside triphosphate  (cytosol)
   Genes: 1601_._5_._peg_._1416

5. formamidopyrimidine nucleoside triphosphate amidohydrolase (rxn03419_c), EC 3.5.4.16
   H2O + Formamidopyrimidine nucleoside triphosphate <-> Formate + H+ + 2,5-Diaminopyrimidine nucleoside triphosphate  (cytosol)
   Genes: 1601_._5_._peg_._1416

6. 2,5-Diaminopyrimidine nucleoside triphosphate mutase (rxn03421_c), EC 3.5.4.16
   2,5-Diaminopyrimidine nucleoside triphosphate <-> 2,5-Diamino-6-(5'-triphosphoryl-3',4'-trihydroxy-2'-oxopentyl)- amino-4-oxopyrimidine  (cytosol)
   Genes: 1601_._5_._peg_._1416

7. 2-Amino-4-hydroxy-6-(erythro-1,2,3-trihydroxypropyl) dihydropteridine triphosphate hydrolase (rxn03174_c), EC 3.5.4.16
   2,5-Diamino-6-(5'-triphosphoryl-3',4'-trihydroxy-2'-oxopentyl)- amino-4-oxopyrimidine -> H2O + 7,8-Dihydroneopterin 3'-triphosphate  (cytosol)
   Genes: 1601_._5_._peg_._1416

8. Tetrahydrofolate:L-glutamate gamma-ligase (ADP-forming) (rxn00689_c), EC 6.3.2.17
   ATP + L-Glutamate + Tetrahydrofolate -> ADP + Phosphate + H+ + THF-L-glutamate  (cytosol)
   Genes: 1601_._5_._peg_._2059 and 1601_._5_._peg_._2059